AGORA2 Stenotrophomonas maltophilia ISMMS3: Terpenoid backbone biosynthesis
Organism: Stenotrophomonas maltophilia ISMMS3
15 reactions and 9 genes.

1. 1-deoxy-D-xylulose 5-phosphate synthase (DXPS), EC 4.1.3.37
   Glyceraldehyde 3-phosphate + H+ + Pyruvate => CO2 + 1-deoxy-D-xylulose 5-phosphate  (cytosol)
   Genes: Stenotrophomonas_maltophilia_ISMMS3__.RAST.CDS.3090

2. 1-deoxy-D-xylulose reductoisomerase, reversible (DXPRIr), EC 1.1.1.267
   1-deoxy-D-xylulose 5-phosphate + H+ + NADPH <=> 2-C-methyl-D-erythritol 4-phosphate + NADP+  (cytosol)
   Genes: Stenotrophomonas_maltophilia_ISMMS3__.RAST.CDS.1401

3. 2-C-methyl-D-erythritol 4-phosphate cytidylyltransferase (MEPCT), EC 2.7.7.60
   2-C-methyl-D-erythritol 4-phosphate + CTP + H+ => 4-(cytidine 5-diphospho)-2-C-methyl-D-erythritol + Diphosphate  (cytosol)
   Genes: Stenotrophomonas_maltophilia_ISMMS3__.RAST.CDS.1603

4. 4-(cytidine 5-diphospho)-2-C-methyl-D-erythritol kinase (CDPMEK), EC 2.7.1.148
   4-(cytidine 5-diphospho)-2-C-methyl-D-erythritol + ATP => 2-phospho-4-(cytidine 5-diphospho)-2-C-methyl-D-erythritol + ADP + H+  (cytosol)
   Genes: Stenotrophomonas_maltophilia_ISMMS3__.RAST.CDS.796

5. 2-C-methyl-D-erythritol 2,4-cyclodiphosphate synthase (MECDPS), EC 4.6.1.12
   2-phospho-4-(cytidine 5-diphospho)-2-C-methyl-D-erythritol => 2-C-methyl-D-erythritol 2,4-cyclodiphosphate + CMP  (cytosol)
   Genes: Stenotrophomonas_maltophilia_ISMMS3__.RAST.CDS.1604

6. 2C-methyl-D-erythritol 2,4 cyclodiphosphate dehydratase (MECDPDH2), EC 1.17.7.1
   2-C-methyl-D-erythritol 2,4-cyclodiphosphate + NADH => 1-hydroxy-2-methyl-2-(E)-butenyl 4-diphosphate + H2O + NAD+  (cytosol)
   Genes: Stenotrophomonas_maltophilia_ISMMS3__.RAST.CDS.1672

7. 1-hydroxy-2-methyl-2-(E)-butenyl 4-diphosphate reductase (dmpp) (DMPPS), EC 1.17.1.2
   1-hydroxy-2-methyl-2-(E)-butenyl 4-diphosphate + H+ + NADH => Dimethylallyl diphosphate + H2O + NAD+  (cytosol)
   Genes: Stenotrophomonas_maltophilia_ISMMS3__.RAST.CDS.1257

8. 4-hydroxy-3-methylbut-2-enyl diphosphate reductase (NADP), reversible (DMPPS2r), EC 1.17.1.2
   1-hydroxy-2-methyl-2-(E)-butenyl 4-diphosphate + H+ + NADPH <=> Dimethylallyl diphosphate + H2O + NADP+  (cytosol)
   Genes: Stenotrophomonas_maltophilia_ISMMS3__.RAST.CDS.1257

9. 1-hydroxy-2-methyl-2-(E)-butenyl 4-diphosphate reductase (ipdp) (IPDPS), EC 1.17.1.2
   1-hydroxy-2-methyl-2-(E)-butenyl 4-diphosphate + H+ + NADH => H2O + Isopentenyl diphosphate + NAD+  (cytosol)
   Genes: Stenotrophomonas_maltophilia_ISMMS3__.RAST.CDS.1257

10. geranylgeranyltranstransferase (GGTT), EC 2.5.1.81
   2-trans,6-trans,10-trans-geranylgeranyl diphosphate(3-) + Isopentenyl diphosphate => all-trans-Pentaprenyl diphosphate + Diphosphate  (cytosol)
   Genes: Stenotrophomonas_maltophilia_ISMMS3__.RAST.CDS.1154

11. trans-pentaprenyltranstransferase (PPTT), EC 2.5.1.90
   Isopentenyl diphosphate + all-trans-Pentaprenyl diphosphate => all-trans-Hexaprenyl diphosphate + Diphosphate  (cytosol)
   Genes: Stenotrophomonas_maltophilia_ISMMS3__.RAST.CDS.1154

12. trans-hexaprenyltranstransferase (HEXTT), EC 2.5.1.30
   all-trans-Hexaprenyl diphosphate + Isopentenyl diphosphate => all-trans-Heptaprenyl diphosphate + Diphosphate  (cytosol)
   Genes: Stenotrophomonas_maltophilia_ISMMS3__.RAST.CDS.1154

13. all-trans-Heptaprenyltransferase (HETT), EC 2.5.1.90
   all-trans-Heptaprenyl diphosphate + Isopentenyl diphosphate => all-trans-Octaprenyl diphosphate + Diphosphate  (cytosol)
   Genes: Stenotrophomonas_maltophilia_ISMMS3__.RAST.CDS.1154

14. isopentenyl-diphosphateNAD(P)+ oxidoreductase (IPDPS2), EC 1.17.1.2
   1-hydroxy-2-methyl-2-(E)-butenyl 4-diphosphate + H+ + NADPH => H2O + Isopentenyl diphosphate + NADP+  (cytosol)
   Genes: Stenotrophomonas_maltophilia_ISMMS3__.RAST.CDS.1257

15. solanesyl-diphosphate:4-hydroxybenzoate nonaprenyltransferase (SDPNPT)
   4-hydroxybenzoate + all-trans-Nonaprenyl diphosphate; solanesyl diphosphate <=> Nonaprenyl-4-hydroxybenzoate + Diphosphate  (cytosol)
   Genes: Stenotrophomonas_maltophilia_ISMMS3__.RAST.CDS.4166